Path2Models BMID000000141461: Pentose and glucuronate interconversions
Organism: Desulfovibrio africanus str. Walvis Bay
3 reactions and 4 genes.
The model assigns no subsystems; reactions are grouped by the KEGG pathway of their KEGG reaction, so a group may be only a fragment of its pathway. Arrows are two-way because the pipeline did not curate directions.

reaction | equation | compartment | EC | gene rule | PMID
MNXR4653_i: D-Ribulose-5-phosphate 3-epimerase | D-xylulose 5-phosphate(2-) <=> D-ribulose 5-phosphate(2-) | intracellular | 5.1.3.1 | Desaf_2640 | -
MNXR37123_i: UTP:alpha-D-glucose-1-phosphate uridylyltransferase | H(+) + diphosphate(3-) + UDP-D-glucose(2-) <=> H(+) + UTP (3-) + alpha-D-glucose 1-phosphate(2-) | intracellular | 2.7.7.9 | Desaf_0875 or Desaf_3280 | -
MNXR24865_i: UDP-glucose:NAD+ 6-oxidoreductase | H2O + UDP-D-glucose(2-) + 2 NAD(+) <=> 3 H(+) + 2 NADH(2-) + UDP-alpha-D-glucuronate(3-) | intracellular | 1.1.1.22 | Desaf_2725 | -